AGORA2 Yersinia pseudotuberculosis B 6863: Drug metabolism
Organism: Yersinia pseudotuberculosis B 6863
5 reactions and 1 gene.

1. Glycerone Phosphate Phosphohydrolase (Fostamatinib), periplasmatic (ALKP_R788epp)
   O2 [periplasm] + R788 (Fostamatinib) [periplasm] => CO2 [periplasm] + H+ [cytosol] + phosphate [cytosol] + R406 [periplasm]

2. Cytochrome Cbb3 oxidase (Ubiquinol), periplasmatic (CCOuqpp)
   4 H+ [cytosol] + 0.5 O2 [cytosol] + Ubiquinol-8 [cytosol] => H2O [cytosol] + 4 H+ [periplasm] + Ubiquinone-8 [cytosol]

3. Cytosine Deaminase (5-Fluorocytosine) (FCSND)
   5-Fluorocytosine + H2O + H+ => 5-Fluorouracil + Ammonium  (cytosol)
   Genes: 1286086.3.936.peg

4. H+/K+ Gastric/Non-Gastric P-ATPase And ABC ATPase, periplasmatic (HKtpp), EC 3.6.3.10, 3.6.3.12
   ATP [cytosol] + H2O [cytosol] + potassium [periplasm] => ADP [cytosol] + H+ [periplasm] + potassium [cytosol] + phosphate [cytosol]

5. NAD(P) transhydrogenase, periplasmatic (THD2pp), EC 1.6.1.1
   2 H+ [periplasm] + NADH [cytosol] + NADP+ [cytosol] => 2 H+ [cytosol] + NAD+ [cytosol] + NADPH [cytosol]